One subsystem of AGORA 1.03 Tatumella ptyseos ATCC 33301, a genome-scale metabolic model of Tatumella ptyseos ATCC 33301: 129 reactions and 9 genes.

reaction | equation | compartment | EC | gene rule | PMID
3-hydroxyacyl-[acyl-carrier-protein] dehydratase (n-C12:1) | (R)-3-hydroxy-cis-dodec-5-enoyl-[acyl-carrier protein] → H2O + trans-3-cis-5-dodecenoyl-[acyl-carrier protein] | cytosol | 4.2.1.61 | - | -
enoyl-[acyl-carrier-protein] reductase (NADH) (n-C12:1) | H+ + NADH + trans-3-cis-5-dodecenoyl-[acyl-carrier protein] → cis-dodec-5-enoyl-[acyl-carrier protein] (n-C12:1) + NAD+ | cytosol | 1.3.1.9 | - | -
3-oxoacyl-[acyl-carrier-protein] synthase (n-C14:1) | cis-dodec-5-enoyl-[acyl-carrier protein] (n-C12:1) + H+ + Malonyl-[acyl-carrier protein] → 3-oxo-cis-myristol-7-eoyl-[acyl-carrier protein] + acyl carrier protein + CO2 | cytosol | 2.3.1.41 | - | -
acyl-[acyl-carrier-protein] synthetase  (n-C12:0) | acyl carrier protein + ATP + laurate → AMP + Dodecanoyl-ACP (n-C12:0ACP) + Diphosphate | cytosol | 6.2.1. | - | -
3-oxoacyl-[acyl-carrier-protein] synthase (n-C14:0) | Dodecanoyl-ACP (n-C12:0ACP) + H+ + Malonyl-[acyl-carrier protein] → 3-Oxotetradecanoyl-[acyl-carrier protein] + acyl carrier protein + CO2 | cytosol | 2.3.1.86 | (g.206562.CDS.256 and g.206562.CDS.14) or g.206562.CDS.886 | -
3-oxoacyl-[acyl-carrier-protein] reductase (n-C14:0) | 3-Oxotetradecanoyl-[acyl-carrier protein] + H+ + NADPH ⇌ (R)-3-Hydroxytetradecanoyl-[acyl-carrier protein] + NADP+ | cytosol | 1.1.1.100, 2.3.1.-, 2.3.1.85 | g.206562.CDS.1858 or g.206562.CDS.297 | -
3-hydroxyacyl-[acyl-carrier-protein] dehydratase (n-C14:0) | (R)-3-Hydroxytetradecanoyl-[acyl-carrier protein] → H2O + trans-Tetradec-2-enoyl-[acyl-carrier protein] | cytosol | 2.3.1.-, 2.3.1.85, 2.3.1.86 | g.206562.CDS.2233 or g.206562.CDS.1389 | -
enoyl-[acyl-carrier-protein] reductase (NADH) (n-C14:0) | H+ + NADH + trans-Tetradec-2-enoyl-[acyl-carrier protein] → Myristoyl-ACP (n-C14:0ACP) + NAD+ | cytosol | 2.3.1.- | g.206562.CDS.1233 | -
3-oxoacyl-[acyl-carrier-protein] synthase (n-C16:0) | H+ + Malonyl-[acyl-carrier protein] + Myristoyl-ACP (n-C14:0ACP) → 3-Oxohexadecanoyl-[acyl-carrier protein] + acyl carrier protein + CO2 | cytosol | 2.3.1.86 | (g.206562.CDS.14 and g.206562.CDS.256) or g.206562.CDS.886 | -
3-oxoacyl-[acyl-carrier-protein] reductase (n-C16:0) | 3-Oxohexadecanoyl-[acyl-carrier protein] + H+ + NADPH ⇌ R-3-hydroxypalmitoyl-[acyl-carrier protein] + NADP+ | cytosol | 1.1.1.100, 2.3.1.-, 2.3.1.85 | g.206562.CDS.1858 or g.206562.CDS.297 | -
3-hydroxyacyl-[acyl-carrier-protein] dehydratase (n-C16:0) | R-3-hydroxypalmitoyl-[acyl-carrier protein] → H2O + trans-Hexadec-2-enoyl-[acyl-carrier protein] | cytosol | 2.3.1.-, 2.3.1.85, 2.3.1.86 | g.206562.CDS.2233 or g.206562.CDS.1389 | -
enoyl-[acyl-carrier-protein] reductase (NADH) (n-C16:0) | H+ + NADH + trans-Hexadec-2-enoyl-[acyl-carrier protein] → NAD+ + Palmitoyl-ACP (n-C16:0ACP) | cytosol | 1.3.1.9 | g.206562.CDS.1233 | -
3-oxoacyl-[acyl-carrier-protein] synthase (n-C18:0) | H+ + Malonyl-[acyl-carrier protein] + Palmitoyl-ACP (n-C16:0ACP) → 3-Oxooctadecanoyl-[acyl-carrier protein] + acyl carrier protein + CO2 | cytosol | 2.3.1.41 | g.206562.CDS.256 and g.206562.CDS.14 | -
3-oxoacyl-[acyl-carrier-protein] reductase (n-C18:0) | 3-Oxooctadecanoyl-[acyl-carrier protein] + H+ + NADPH ⇌ (R)-3-Hydroxyoctadecanoyl-[acyl-carrier protein] + NADP+ | cytosol | 1.1.1.100 | g.206562.CDS.297 or g.206562.CDS.1858 | -
3-hydroxyacyl-[acyl-carrier-protein] dehydratase (n-C18:0) | (R)-3-Hydroxyoctadecanoyl-[acyl-carrier protein] → H2O + trans-octadec-2-enoyl-[acyl-carrier protein] | cytosol | 2.3.1.-, 4.2.1.-, 4.2.1.61 | g.206562.CDS.1389 | -
enoyl-[acyl-carrier-protein] reductase (NADH) (n-C18:0) | H+ + NADH + trans-octadec-2-enoyl-[acyl-carrier protein] → NAD+ + Octadecanoyl-ACP (n-C18:0ACP) | cytosol | 1.3.1.9 | g.206562.CDS.1233 | -
3-hydroxy-palmetoyl-ACP synthesis | 2 H+ + Malonyl-[acyl-carrier protein] + Myristoyl-ACP (n-C14:0ACP) + NADPH → R-3-hydroxypalmitoyl-[acyl-carrier protein] + acyl carrier protein + CO2 + NADP+ | cytosol | - | - | -
3-hydroxyacyl-[acyl-carrier-protein] dehydratase (n-C14:1) | (R)-3-hydroxy-cis-myristol-7-eoyl-[acyl-carrier protein] → H2O + trans-3-cis-7-myristoleoyl-[acyl-carrier protein] | cytosol | 4.2.1.61 | - | -
enoyl-[acyl-carrier-protein] reductase (NADH) (n-C14:1) | H+ + NADH + trans-3-cis-7-myristoleoyl-[acyl-carrier protein] → NAD+ + cis-tetradec-7-enoyl-[acyl-carrier protein] (n-C14:1) | cytosol | 1.3.1.9 | - | -
3-oxoacyl-[acyl-carrier-protein] synthase (n-C16:1) | H+ + Malonyl-[acyl-carrier protein] + cis-tetradec-7-enoyl-[acyl-carrier protein] (n-C14:1) → 3-oxo-cis-palm-9-eoyl-[acyl-carrier protein] + acyl carrier protein + CO2 | cytosol | 2.3.1.41 | - | -
3-hydroxyacyl-[acyl-carrier-protein] dehydratase (n-C16:1) | (R)-3-hydroxy-cis-palm-9-eoyl-[acyl-carrier protein] → H2O + trans-3-cis-9-palmitoleoyl-[acyl-carrier protein] | cytosol | 4.2.1.61 | - | -
enoyl-[acyl-carrier-protein] reductase (NADH) (n-C16:1) | H+ + NADH + trans-3-cis-9-palmitoleoyl-[acyl-carrier protein] → cis-hexadec-9-enoyl-[acyl-carrier protein] (n-C16:1) + NAD+ | cytosol | 1.3.1.9 | - | -
3-oxoacyl-[acyl-carrier-protein] synthase (n-C18:1) | H+ + cis-hexadec-9-enoyl-[acyl-carrier protein] (n-C16:1) + Malonyl-[acyl-carrier protein] → 3-oxo-cis-vacc-11-enoyl-[acyl-carrier protein] + acyl carrier protein + CO2 | cytosol | 2.3.1.179 | - | -
3-hydroxyacyl-[acyl-carrier-protein] dehydratase (n-C18:1) | (R)-3-hydroxy-cis-vacc-11-enoyl-[acyl-carrier protein] → H2O + trans-3-cis-11-vacceoyl-[acyl-carrier protein] | cytosol | 4.2.1.61 | - | -
enoyl-[acyl-carrier-protein] reductase (NADH) (n-C18:1) | H+ + NADH + trans-3-cis-11-vacceoyl-[acyl-carrier protein] → NAD+ + cis-octadec-11-enoyl-[acyl-carrier protein] (n-C18:1) | cytosol | 1.3.1.9 | - | -
3-oxoacyl-[acyl-carrier-protein] synthase (n-C12:1) | cis-dec-3-enoyl-[acyl-carrier protein] (n-C10:1) + H+ + Malonyl-[acyl-carrier protein] → 3-oxo-cis-dodec-5-enoyl-[acyl-carrier protein] + acyl carrier protein + CO2 | cytosol | 2.3.1.41 | - | -
2-methylpropionyl-ACPmalonyl-[acyl-carrier-protein] C-acyltransferase (decarboxylating) | 2-methylpropionyl-ACP,isobutyryl-ACP + H+ + Malonyl-[acyl-carrier protein] → 4-methyl-3-oxo-pentanoyl-ACP + acyl carrier protein + CO2 | cytosol | - | g.206562.CDS.14 and g.206562.CDS.256 | -
4-methyl-3-oxo-pentanoyl-ACPNADP+ oxidoreductase | 4-methyl-3-oxo-pentanoyl-ACP + H+ + NADPH ⇌ 4-methyl-3-hydroxy-pentanoyl-ACP + NADP+ | cytosol | - | g.206562.CDS.297 or g.206562.CDS.1858 | -
4-methyl-3-hydroxy-pentanoyl-ACP hydro-lyase | 4-methyl-3-hydroxy-pentanoyl-ACP → 4-methyl-trans-pent-2-enoyl-ACP + H2O | cytosol | - | g.206562.CDS.1389 | -
4-methyl-trans-pent-2-enoyl-ACPNAD+ oxidoreductase (A-specific) | 4-methyl-trans-pent-2-enoyl-ACP + H+ + NADH → 4-methyl-pentanoyl-ACP + NAD+ | cytosol | - | g.206562.CDS.1233 | -
4-methyl-pentanoyl-ACPmalonyl-[acyl-carrier-protein] C-acyltransferase (decarboxylating) | 4-methyl-pentanoyl-ACP + H+ + Malonyl-[acyl-carrier protein] → 6-methyl-3-oxo-heptanoyl-ACP + acyl carrier protein + CO2 | cytosol | - | g.206562.CDS.256 and g.206562.CDS.14 | -
6-methyl-3-oxo-heptanoyl-ACPNADP+ oxidoreductase | 6-methyl-3-oxo-heptanoyl-ACP + H+ + NADPH ⇌ 6-methyl-3-hydroxy-heptanoyl-ACP + NADP+ | cytosol | - | g.206562.CDS.1858 or g.206562.CDS.297 | -
6-methyl-3-hydroxy-heptanoyl-ACP hydro-lyase | 6-methyl-3-hydroxy-heptanoyl-ACP → 6-methyl-trans-hept-2-enoyl-ACP + H2O | cytosol | - | g.206562.CDS.1389 | -
6-methyl-trans-hept-2-enoyl-ACPNAD+ oxidoreductase (A-specific) | 6-methyl-trans-hept-2-enoyl-ACP + H+ + NADH → 6-methyl-heptanoyl-ACP + NAD+ | cytosol | - | g.206562.CDS.1233 | -
6-methyl-heptanoyl-ACPmalonyl-[acyl-carrier-protein] C-acyltransferase (decarboxylating) | 6-methyl-heptanoyl-ACP + H+ + Malonyl-[acyl-carrier protein] → 8-methyl-3-oxo-nonanoyl-ACP + acyl carrier protein + CO2 | cytosol | - | g.206562.CDS.256 and g.206562.CDS.14 | -
8-methyl-3-oxo-nonanoyl-ACPNADP+ oxidoreductase | 8-methyl-3-oxo-nonanoyl-ACP + H+ + NADPH ⇌ 8-methyl-3-hydroxy-nonanoyl-ACP + NADP+ | cytosol | - | g.206562.CDS.1858 or g.206562.CDS.297 | -
8-methyl-3-hydroxy-nonanoyl-ACP hydro-lyase | 8-methyl-3-hydroxy-nonanoyl-ACP → 8-methyl-trans-non-2-enoyl-ACP + H2O | cytosol | - | g.206562.CDS.1389 | -
8-methyl-trans-non-2-enoyl-ACPNAD+ oxidoreductase (A-specific) | 8-methyl-trans-non-2-enoyl-ACP + H+ + NADH → 8-methyl-nonanoyl-ACP + NAD+ | cytosol | - | g.206562.CDS.1233 | -
8-methyl-nonanoyl-ACPmalonyl-[acyl-carrier-protein] C-acyltransferase (decarboxylating) | 8-methyl-nonanoyl-ACP + H+ + Malonyl-[acyl-carrier protein] → 10-methyl-3-oxo-undecanoyl-ACP + acyl carrier protein + CO2 | cytosol | - | g.206562.CDS.14 and g.206562.CDS.256 | -
10-methyl-3-oxo-undecanoyl-ACPNADP+ oxidoreductase | 10-methyl-3-oxo-undecanoyl-ACP + H+ + NADPH ⇌ 10-methyl-3-hydroxy-undecanoyl-ACP + NADP+ | cytosol | - | g.206562.CDS.1858 or g.206562.CDS.297 | -
10-methyl-3-hydroxy-undecanoyl-ACP hydro-lyase | 10-methyl-3-hydroxy-undecanoyl-ACP → 10-methyl-trans-undec-2-enoyl-ACP + H2O | cytosol | - | g.206562.CDS.1389 | -
10-methyl-trans-undec-2-enoyl-ACPNAD+ oxidoreductase (A-specific) | 10-methyl-trans-undec-2-enoyl-ACP + H+ + NADH → 10-methyl-undecanoyl-ACP + NAD+ | cytosol | - | g.206562.CDS.1233 | -
10-methyl-undecanoyl-ACPmalonyl-[acyl-carrier-protein] C-acyltransferase (decarboxylating) | 10-methyl-undecanoyl-ACP + H+ + Malonyl-[acyl-carrier protein] → 12-methyl-3-oxo-tridecanoyl-ACP + acyl carrier protein + CO2 | cytosol | - | g.206562.CDS.14 and g.206562.CDS.256 | -
12-methyl-3-oxo-tridecanoyl-ACPNADP+ oxidoreductase | 12-methyl-3-oxo-tridecanoyl-ACP + H+ + NADPH ⇌ 12-methyl-3-hydroxy-tridecanoyl-ACP + NADP+ | cytosol | - | g.206562.CDS.297 or g.206562.CDS.1858 | -
12-methyl-3-hydroxy-tridecanoyl-ACP hydro-lyase | 12-methyl-3-hydroxy-tridecanoyl-ACP → 12-methyl-trans-tridec-2-enoyl-ACP + H2O | cytosol | - | g.206562.CDS.1389 | -
12-methyl-trans-tridec-2-enoyl-ACPNAD+ oxidoreductase (A-specific) | 12-methyl-trans-tridec-2-enoyl-ACP + H+ + NADH → 12-methyl-tridecanoyl-ACP + NAD+ | cytosol | - | g.206562.CDS.1233 | -
12-methyl-tridecanoyl-ACPmalonyl-[acyl-carrier-protein] C-acyltransferase (decarboxylating) | 12-methyl-tridecanoyl-ACP + H+ + Malonyl-[acyl-carrier protein] → 14-methyl-3-oxo-pentadecanoyl-ACP + acyl carrier protein + CO2 | cytosol | - | g.206562.CDS.256 and g.206562.CDS.14 | -
14-methyl-3-oxo-pentadecanoyl-ACPNADP+ oxidoreductase | 14-methyl-3-oxo-pentadecanoyl-ACP + H+ + NADPH ⇌ 14-methyl-3-hydroxy-pentadecanoyl-ACP + NADP+ | cytosol | - | g.206562.CDS.1858 or g.206562.CDS.297 | -
14-methyl-3-hydroxy-pentadecanoyl-ACP hydro-lyase | 14-methyl-3-hydroxy-pentadecanoyl-ACP → 14-methyl-trans-pentadec-2-enoyl-ACP + H2O | cytosol | - | g.206562.CDS.1389 | -
14-methyl-trans-pentadec-2-enoyl-ACPNAD+ oxidoreductase (A-specific) | 14-methyl-trans-pentadec-2-enoyl-ACP + H+ + NADH → 14-methyl-pentadecanoyl-ACP + NAD+ | cytosol | - | g.206562.CDS.1233 | -
3-methylbutanoyl-ACPmalonyl-[acyl-carrier-protein] C-acyltransferase (decarboxylating) | 3-methylbutanoyl-ACP,isovaleryl-ACP + H+ + Malonyl-[acyl-carrier protein] → 5-methyl-3-oxo-hexanoyl-ACP + acyl carrier protein + CO2 | cytosol | - | g.206562.CDS.256 and g.206562.CDS.14 | -
5-methyl-3-oxo-hexanoyl-ACPNADP+ oxidoreductase | 5-methyl-3-oxo-hexanoyl-ACP + H+ + NADPH ⇌ 5-methyl-3-hydroxy-hexanoyl-ACP + NADP+ | cytosol | - | g.206562.CDS.1858 or g.206562.CDS.297 | -
5-methyl-3-hydroxy-hexanoyl-ACP hydro-lyase | 5-methyl-3-hydroxy-hexanoyl-ACP → 5-methyl-trans-hex-2-enoyl-ACP + H2O | cytosol | - | g.206562.CDS.1389 | -
5-methyl-trans-hex-2-enoyl-ACPNAD+ oxidoreductase (A-specific) | 5-methyl-trans-hex-2-enoyl-ACP + H+ + NADH → 5-methyl-hexanoyl-ACP + NAD+ | cytosol | - | g.206562.CDS.1233 | -
5-methyl-hexanoyl-ACPmalonyl-[acyl-carrier-protein] C-acyltransferase (decarboxylating) | 5-methyl-hexanoyl-ACP + H+ + Malonyl-[acyl-carrier protein] → 7-methyl-3-oxo-octanoyl-ACP + acyl carrier protein + CO2 | cytosol | - | g.206562.CDS.256 and g.206562.CDS.14 | -
7-methyl-3-oxo-octanoyl-ACPNADP+ oxidoreductase | 7-methyl-3-oxo-octanoyl-ACP + H+ + NADPH ⇌ 7-methyl-3-hydroxy-octanoyl-ACP + NADP+ | cytosol | - | g.206562.CDS.297 or g.206562.CDS.1858 | -
7-methyl-3-hydroxy-octanoyl-ACP hydro-lyase | 7-methyl-3-hydroxy-octanoyl-ACP → 7-methyl-trans-oct-2-enoyl-ACP + H2O | cytosol | - | g.206562.CDS.1389 | -
7-methyl-trans-oct-2-enoyl-ACPNAD+ oxidoreductase (A-specific) | 7-methyl-trans-oct-2-enoyl-ACP + H+ + NADH → 7-methyl-octanoyl-ACP + NAD+ | cytosol | - | g.206562.CDS.1233 | -
7-methyl-octanoyl-ACPmalonyl-[acyl-carrier-protein] C-acyltransferase (decarboxylating) | 7-methyl-octanoyl-ACP + H+ + Malonyl-[acyl-carrier protein] → 9-methyl-3-oxo-decanoyl-ACP + acyl carrier protein + CO2 | cytosol | - | g.206562.CDS.14 and g.206562.CDS.256 | -
9-methyl-3-oxo-decanoyl-ACPNADP+ oxidoreductase | 9-methyl-3-oxo-decanoyl-ACP + H+ + NADPH ⇌ 9-methyl-3-hydroxy-decanoyl-ACP + NADP+ | cytosol | - | g.206562.CDS.1858 or g.206562.CDS.297 | -
9-methyl-3-hydroxy-decanoyl-ACP hydro-lyase | 9-methyl-3-hydroxy-decanoyl-ACP → 9-methyl-trans-dec-2-enoyl-ACP + H2O | cytosol | - | g.206562.CDS.1389 | -
9-methyl-trans-dec-2-enoyl-ACPNAD+ oxidoreductase (A-specific) | 9-methyl-trans-dec-2-enoyl-ACP + H+ + NADH → 9-methyl-decanoyl-ACP + NAD+ | cytosol | - | g.206562.CDS.1233 | -
9-methyl-decanoyl-ACPmalonyl-[acyl-carrier-protein] C-acyltransferase (decarboxylating) | 9-methyl-decanoyl-ACP + H+ + Malonyl-[acyl-carrier protein] → 11-methyl-3-oxo-dodecanoyl-ACP + acyl carrier protein + CO2 | cytosol | - | g.206562.CDS.256 and g.206562.CDS.14 | -
11-methyl-3-oxo-dodecanoyl-ACPNADP+ oxidoreductase | 11-methyl-3-oxo-dodecanoyl-ACP + H+ + NADPH ⇌ 11-methyl-3-hydroxy-dodecanoyl-ACP + NADP+ | cytosol | - | g.206562.CDS.297 or g.206562.CDS.1858 | -
11-methyl-3-hydroxy-dodecanoyl-ACP hydro-lyase | 11-methyl-3-hydroxy-dodecanoyl-ACP → 11-methyl-trans-dodec-2-enoyl-ACP + H2O | cytosol | - | g.206562.CDS.1389 | -
11-methyl-trans-dodec-2-enoyl-ACPNAD+ oxidoreductase (A-specific) | 11-methyl-trans-dodec-2-enoyl-ACP + H+ + NADH → 11-methyl-dodecanoyl-ACP + NAD+ | cytosol | - | g.206562.CDS.1233 | -
11-methyl-dodecanoyl-ACPmalonyl-[acyl-carrier-protein] C-acyltransferase (decarboxylating) | 11-methyl-dodecanoyl-ACP + H+ + Malonyl-[acyl-carrier protein] → 13-methyl-3-oxo-tetra-decanoyl-ACP + acyl carrier protein + CO2 | cytosol | - | g.206562.CDS.14 and g.206562.CDS.256 | -
13-methyl-3-oxo-tetra-decanoyl-ACPNADP+ oxidoreductase | 13-methyl-3-oxo-tetra-decanoyl-ACP + H+ + NADPH ⇌ 13-methyl-3-hydroxy-tetra-decanoyl-ACP + NADP+ | cytosol | - | g.206562.CDS.1858 or g.206562.CDS.297 | -
13-methyl-3-hydroxy-tetra-decanoyl-ACP hydro-lyase | 13-methyl-3-hydroxy-tetra-decanoyl-ACP → 13-methyl-trans-tetra-dec-2-enoyl-ACP + H2O | cytosol | - | g.206562.CDS.1389 | -
13-methyl-trans-tetra-dec-2-enoyl-ACPNAD+ oxidoreductase (A-specific) | 13-methyl-trans-tetra-dec-2-enoyl-ACP + H+ + NADH → 13-methyl-tetra-decanoyl-ACP + NAD+ | cytosol | - | g.206562.CDS.1233 | -
13-methyl-tetra-decanoyl-ACPmalonyl-[acyl-carrier-protein] C-acyltransferase (decarboxylating) | 13-methyl-tetra-decanoyl-ACP + H+ + Malonyl-[acyl-carrier protein] → 15-methyl-3-oxo-hexa-decanoyl-ACP + acyl carrier protein + CO2 | cytosol | - | g.206562.CDS.256 and g.206562.CDS.14 | -
15-methyl-3-oxo-hexa-decanoyl-ACPNADP+ oxidoreductase | 15-methyl-3-oxo-hexa-decanoyl-ACP + H+ + NADPH ⇌ 15-methyl-3-hydroxy-hexa-decanoyl-ACP + NADP+ | cytosol | - | g.206562.CDS.1858 or g.206562.CDS.297 | -
15-methyl-3-hydroxy-hexa-decanoyl-ACP hydro-lyase | 15-methyl-3-hydroxy-hexa-decanoyl-ACP → 15-methyl-trans-hexa-dec-2-enoyl-ACP + H2O | cytosol | - | g.206562.CDS.1389 | -
15-methyl-trans-hexa-dec-2-enoyl-ACPNAD+ oxidoreductase (A-specific) | 15-methyl-trans-hexa-dec-2-enoyl-ACP + H+ + NADH → 15-methyl-hexa-decanoyl-ACP + NAD+ | cytosol | - | g.206562.CDS.1233 | -
4-methyl-3-oxo-hexanoyl-ACPmalonyl-[acyl-carrier-protein] C-acyltransferase (decarboxylating) | 2-methylbutanoyl-ACP,2-methylbutyryl-ACP + H+ + Malonyl-[acyl-carrier protein] → 4-methyl-3-oxo-hexanoyl-ACP + acyl carrier protein + CO2 | cytosol | - | g.206562.CDS.256 and g.206562.CDS.14 | -
4-methyl-3-oxo-hexanoyl-ACPNADP+ oxidoreductase | 4-methyl-3-oxo-hexanoyl-ACP + H+ + NADPH ⇌ 4-methyl-3-hydroxy-hexanoyl-ACP + NADP+ | cytosol | - | g.206562.CDS.297 or g.206562.CDS.1858 | -
4-methyl-3-hydroxy-hexanoyl-ACP hydro-lyase | 4-methyl-3-hydroxy-hexanoyl-ACP → 4-methyl-trans-hex-2-enoyl-ACP + H2O | cytosol | - | g.206562.CDS.1389 | -
4-methyl-trans-hex-2-enoyl-ACPNAD+ oxidoreductase (A-specific) | 4-methyl-trans-hex-2-enoyl-ACP + H+ + NADH → 4-methyl-hexanoyl-ACP + NAD+ | cytosol | - | g.206562.CDS.1233 | -
4-methyl-hexanoyl-ACPmalonyl-[acyl-carrier-protein] C-acyltransferase (decarboxylating) | 4-methyl-hexanoyl-ACP + H+ + Malonyl-[acyl-carrier protein] → 6-methyl-3-oxo-octanoyl-ACP + acyl carrier protein + CO2 | cytosol | - | g.206562.CDS.14 and g.206562.CDS.256 | -
6-methyl-3-oxo-octanoyl-ACPNADP+ oxidoreductase | 6-methyl-3-oxo-octanoyl-ACP + H+ + NADPH ⇌ 6-methyl-3-hydroxy-octanoyl-ACP + NADP+ | cytosol | - | g.206562.CDS.1858 or g.206562.CDS.297 | -
6-methyl-3-hydroxy-octanoyl-ACP hydro-lyase | 6-methyl-3-hydroxy-octanoyl-ACP → 6-methyl-trans-oct-2-enoyl-ACP + H2O | cytosol | - | g.206562.CDS.1389 | -
6-methyl-trans-oct-2-enoyl-ACPNAD+ oxidoreductase (A-specific) | 6-methyl-trans-oct-2-enoyl-ACP + H+ + NADH → 6-methyl-octanoyl-ACP + NAD+ | cytosol | - | g.206562.CDS.1233 | -
6-methyl-octanoyl-ACPmalonyl-[acyl-carrier-protein] C-acyltransferase (decarboxylating) | 6-methyl-octanoyl-ACP + H+ + Malonyl-[acyl-carrier protein] → 8-methyl-3-oxo-decanoyl-ACP + acyl carrier protein + CO2 | cytosol | - | g.206562.CDS.256 and g.206562.CDS.14 | -
8-methyl-3-oxo-decanoyl-ACPNADP+ oxidoreductase | 8-methyl-3-oxo-decanoyl-ACP + H+ + NADPH ⇌ 8-methyl-3-hydroxy-decanoyl-ACP + NADP+ | cytosol | - | g.206562.CDS.1858 or g.206562.CDS.297 | -
8-methyl-3-hydroxy-decanoyl-ACP hydro-lyase | 8-methyl-3-hydroxy-decanoyl-ACP → 8-methyl-trans-dec-2-enoyl-ACP + H2O | cytosol | - | g.206562.CDS.1389 | -
8-methyl-trans-dec-2-enoyl-ACPNAD+ oxidoreductase (A-specific) | 8-methyl-trans-dec-2-enoyl-ACP + H+ + NADH → 8-methyl-decanoyl-ACP + NAD+ | cytosol | - | g.206562.CDS.1233 | -
8-methyl-decanoyl-ACPmalonyl-[acyl-carrier-protein] C-acyltransferase (decarboxylating) | 8-methyl-decanoyl-ACP + H+ + Malonyl-[acyl-carrier protein] → 10-methyl-3-oxo-dodecanoyl-ACP + acyl carrier protein + CO2 | cytosol | - | g.206562.CDS.256 and g.206562.CDS.14 | -
10-methyl-3-oxo-dodecanoyl-ACPNADP+ oxidoreductase | 10-methyl-3-oxo-dodecanoyl-ACP + H+ + NADPH ⇌ 10-methyl-3-hydroxy-dodecanoyl-ACP + NADP+ | cytosol | - | g.206562.CDS.1858 or g.206562.CDS.297 | -
10-methyl-3-hydroxy-dodecanoyl-ACP hydro-lyase | 10-methyl-3-hydroxy-dodecanoyl-ACP → 10-methyl-trans-dodec-2-enoyl-ACP + H2O | cytosol | - | g.206562.CDS.1389 | -
10-methyl-trans-dodec-2-enoyl-ACPNAD+ oxidoreductase (A-specific) | 10-methyl-trans-dodec-2-enoyl-ACP + H+ + NADH → 10-methyl-dodecanoyl-ACP + NAD+ | cytosol | - | g.206562.CDS.1233 | -
10-methyl-dodecanoyl-ACPmalonyl-[acyl-carrier-protein] C-acyltransferase (decarboxylating) | 10-methyl-dodecanoyl-ACP + H+ + Malonyl-[acyl-carrier protein] → 12-methyl-3-oxo-tetra-decanoyl-ACP + acyl carrier protein + CO2 | cytosol | - | g.206562.CDS.256 and g.206562.CDS.14 | -
12-methyl-3-oxo-tetra-decanoyl-ACPNADP+ oxidoreductase | 12-methyl-3-oxo-tetra-decanoyl-ACP + H+ + NADPH ⇌ 12-methyl-3-hydroxy-tetra-decanoyl-ACP + NADP+ | cytosol | - | g.206562.CDS.1858 or g.206562.CDS.297 | -
12-methyl-3-hydroxy-tetra-decanoyl-ACP hydro-lyase | 12-methyl-3-hydroxy-tetra-decanoyl-ACP → 12-methyl-trans-tetra-dec-2-enoyl-ACP + H2O | cytosol | - | g.206562.CDS.1389 | -
12-methyl-trans-tetra-dec-2-enoyl-ACPNAD+ oxidoreductase (A-specific) | 12-methyl-trans-tetra-dec-2-enoyl-ACP + H+ + NADH → 12-methyl-tetra-decanoyl-ACP + NAD+ | cytosol | - | g.206562.CDS.1233 | -
12-methyl-tetra-decanoyl-ACPmalonyl-[acyl-carrier-protein] C-acyltransferase (decarboxylating) | 12-methyl-tetra-decanoyl-ACP + H+ + Malonyl-[acyl-carrier protein] → 14-methyl-3-oxo-hexa-decanoyl-ACP + acyl carrier protein + CO2 | cytosol | - | g.206562.CDS.256 and g.206562.CDS.14 | -
14-methyl-3-oxo-hexa-decanoyl-ACPNADP+ oxidoreductase | 14-methyl-3-oxo-hexa-decanoyl-ACP + H+ + NADPH ⇌ 14-methyl-3-hydroxy-hexa-decanoyl-ACP + NADP+ | cytosol | - | g.206562.CDS.297 or g.206562.CDS.1858 | -
14-methyl-3-hydroxy-hexa-decanoyl-ACP hydro-lyase | 14-methyl-3-hydroxy-hexa-decanoyl-ACP → 14-methyl-trans-hexa-dec-2-enoyl-ACP + H2O | cytosol | - | g.206562.CDS.1389 | -
14-methyl-trans-hexa-dec-2-enoyl-ACPNAD+ oxidoreductase (A-specific) | 14-methyl-trans-hexa-dec-2-enoyl-ACP + H+ + NADH → 14-methyl-hexa-decanoyl-ACP + NAD+ | cytosol | - | g.206562.CDS.1233 | -
fatty-acid--CoA ligase (tetradecanoate) | ATP + CoA + tetradecanoate (n-C14:0) ⇌ AMP + Diphosphate + Tetradecanoyl-CoA (n-C14:0CoA) | cytosol | - | g.206562.CDS.1301 | -
fatty-acid--CoA ligase (hexadecanoate) | ATP + CoA + Hexadecanoate (n-C16:0) ⇌ AMP + Palmitoyl-CoA (n-C16:0CoA) + Diphosphate | cytosol | 6.2.1.3 | g.206562.CDS.1301 | -
Fatty-Acid- Coenzyme A Ligase (Hexadecenoate) | ATP + CoA + Hexadecenoate (n-C16:1) ⇌ AMP + Hexadecenoyl-CoA (n-C16:1CoA) + Diphosphate | cytosol | - | g.206562.CDS.1301 | -
fatty-acid--CoA ligase (octadecanoate) | ATP + CoA + octadecanoate (n-C18:0) ⇌ AMP + Diphosphate + Stearoyl-CoA (n-C18:0CoA) | cytosol | 6.2.1.3 | g.206562.CDS.1301 | -
fatty-acid--CoA ligase (octadecenoate) | ATP + CoA + octadecenoate (n-C18:1) ⇌ AMP + Octadecenoyl-CoA (n-C18:1CoA) + Diphosphate | cytosol | - | g.206562.CDS.1301 | -
fatty-acid--CoA ligase (ANTEISO15) | ATP + CoA + Fatty acid (Anteiso-C15:0) ⇌ fa4coa,Anteiso-C15:0 CoA Anteisopentadecanoyl-CoA + AMP + Diphosphate | cytosol | - | g.206562.CDS.1301 | -
fatty-acid--CoA ligase (ANTEISO17) | ATP + CoA + Fatty acid (Anteiso-C17:0) ⇌ fa12coa,Anteiso-C17:0 CoA Anteisoheptadecanoyl-CoA + AMP + Diphosphate | cytosol | - | g.206562.CDS.1301 | -
fatty-acid--CoA ligase (ISO14) | ATP + CoA + Fatty acid (Iso-C14:0) ⇌ AMP + fa1coa,Iso-C14:0 CoA Isotetradecanoyl-CoA + Diphosphate | cytosol | - | g.206562.CDS.1301 | -
fatty-acid--CoA ligase (ISO15) | ATP + CoA + Fatty acid (Iso-C15:0) ⇌ AMP + fa3coa,Iso-C15:0 CoA Isopentadecanoyl-CoA + Diphosphate | cytosol | - | g.206562.CDS.1301 | -
fatty-acid--CoA ligase (ISO16) | ATP + CoA + Fatty acid (iso-C16:0) ⇌ AMP + fa6coa,Iso-C16:0 CoA Isohexadecanoyl-CoA + Diphosphate | cytosol | - | g.206562.CDS.1301 | -
fatty-acid--CoA ligase (ISO17) | ATP + CoA + Fatty acid (Iso-C17:0) ⇌ AMP + fa11coa, Iso-C17:0 CoA Isoheptadecanoyl-CoA + Diphosphate | cytosol | - | g.206562.CDS.1301 | -
beta-ketoacyl-ACP synthase | Acetyl-ACP + H+ + Malonyl-[acyl-carrier protein] → acyl carrier protein + Acetoacetyl-ACP + CO2 | cytosol | 2.3.1.-, 2.3.1.179, 2.3.1.180 | (g.206562.CDS.256 and g.206562.CDS.14) or g.206562.CDS.886 | -
3-oxoacyl-[acyl-carrier-protein] reductase (n-C4:0) | Acetoacetyl-ACP + H+ + NADPH ⇌ (3R)-3-Hydroxyacyl-[acyl-carrier protein] + NADP+ | cytosol | 1.1.1.100 | g.206562.CDS.1858 or g.206562.CDS.297 | -
3-hydroxyacyl-[acyl-carrier-protein] dehydratase (n-C4:0) | (3R)-3-Hydroxyacyl-[acyl-carrier protein] → But-2-enoyl-[acyl-carrier protein] + H2O | cytosol | 4.2.1.58 | g.206562.CDS.2233 or g.206562.CDS.1389 | -
enoyl-[acyl-carrier-protein] reductase (NADH) (n-C4:0) | But-2-enoyl-[acyl-carrier protein] + H+ + NADH → Butyryl-ACP (n-C4:0ACP) + NAD+ | cytosol | 2.3.1.- | g.206562.CDS.1233 | -
3-oxoacyl-[acyl-carrier-protein] synthase (n-C6:0) | Butyryl-ACP (n-C4:0ACP) + H+ + Malonyl-[acyl-carrier protein] → 3-Oxohexanoyl-[acyl-carrier protein] + acyl carrier protein + CO2 | cytosol | 2.3.1.86 | (g.206562.CDS.14 and g.206562.CDS.256) or g.206562.CDS.886 | -
3-oxoacyl-[acyl-carrier-protein] reductase (n-C6:0) | 3-Oxohexanoyl-[acyl-carrier protein] + H+ + NADPH ⇌ (R)-3-Hydroxyhexanoyl-[acyl-carrier protein] + NADP+ | cytosol | 1.1.1.100, 2.3.1.-, 2.3.1.85 | g.206562.CDS.1858 or g.206562.CDS.297 | -
3-hydroxyacyl-[acyl-carrier-protein] dehydratase (n-C6:0) | (R)-3-Hydroxyhexanoyl-[acyl-carrier protein] → H2O + trans-Hex-2-enoyl-[acyl-carrier protein] | cytosol | 2.3.1.-, 2.3.1.85, 2.3.1.86 | g.206562.CDS.2233 or g.206562.CDS.1389 | -
enoyl-[acyl-carrier-protein] reductase (NADH) (n-C6:0) | H+ + NADH + trans-Hex-2-enoyl-[acyl-carrier protein] → Hexanoyl-ACP (n-C6:0ACP) + NAD+ | cytosol | 2.3.1.- | g.206562.CDS.1233 | -
3-oxoacyl-[acyl-carrier-protein] synthase (n-C8:0) | H+ + Hexanoyl-ACP (n-C6:0ACP) + Malonyl-[acyl-carrier protein] → 3-Oxooctanoyl-[acyl-carrier protein] + acyl carrier protein + CO2 | cytosol | 2.3.1.86 | (g.206562.CDS.14 and g.206562.CDS.256) or g.206562.CDS.886 | -
3-oxoacyl-[acyl-carrier-protein] reductase (n-C8:0) | 3-Oxooctanoyl-[acyl-carrier protein] + H+ + NADPH ⇌ (R)-3-Hydroxyoctanoyl-[acyl-carrier protein] + NADP+ | cytosol | 1.1.1.100, 2.3.1.-, 2.3.1.85 | g.206562.CDS.1858 or g.206562.CDS.297 | -
3-hydroxyacyl-[acyl-carrier-protein] dehydratase (n-C8:0) | (R)-3-Hydroxyoctanoyl-[acyl-carrier protein] → H2O + trans-Oct-2-enoyl-[acyl-carrier protein] | cytosol | 2.3.1.-, 2.3.1.85, 2.3.1.86 | g.206562.CDS.2233 or g.206562.CDS.1389 | -
enoyl-[acyl-carrier-protein] reductase (NADH) (n-C8:0) | H+ + NADH + trans-Oct-2-enoyl-[acyl-carrier protein] → NAD+ + Octanoyl-ACP (n-C8:0ACP) | cytosol | 2.3.1.- | g.206562.CDS.1233 | -
3-oxoacyl-[acyl-carrier-protein] synthase (n-C10:0) | H+ + Malonyl-[acyl-carrier protein] + Octanoyl-ACP (n-C8:0ACP) → 3-Oxodecanoyl-[acyl-carrier protein] + acyl carrier protein + CO2 | cytosol | 2.3.1.86 | (g.206562.CDS.14 and g.206562.CDS.256) or g.206562.CDS.886 | -
3-oxoacyl-[acyl-carrier-protein] reductase (n-C10:0) | 3-Oxodecanoyl-[acyl-carrier protein] + H+ + NADPH ⇌ (R)-3-Hydroxydecanoyl-[acyl-carrier protein] + NADP+ | cytosol | 1.1.1.100, 2.3.1.-, 2.3.1.85 | g.206562.CDS.1858 or g.206562.CDS.297 | -
3-hydroxyacyl-[acyl-carrier-protein] dehydratase (n-C10:0) | (R)-3-Hydroxydecanoyl-[acyl-carrier protein] → H2O + trans-Dec-2-enoyl-[acyl-carrier protein] | cytosol | 2.3.1.-, 2.3.1.85, 2.3.1.86 | g.206562.CDS.2233 or g.206562.CDS.1389 or g.206562.CDS.2233 | -
enoyl-[acyl-carrier-protein] reductase (NADH) (n-C10:0) | H+ + NADH + trans-Dec-2-enoyl-[acyl-carrier protein] → Decanoyl-ACP (n-C10:0ACP) + NAD+ | cytosol | 2.3.1.- | g.206562.CDS.1233 | -
3-oxoacyl-[acyl-carrier-protein] synthase (n-C12:0) | Decanoyl-ACP (n-C10:0ACP) + H+ + Malonyl-[acyl-carrier protein] → 3-Oxododecanoyl-[acyl-carrier protein] + acyl carrier protein + CO2 | cytosol | 2.3.1.86 | (g.206562.CDS.14 and g.206562.CDS.256) or g.206562.CDS.886 | -
3-oxoacyl-[acyl-carrier-protein] reductase (n-C12:0) | 3-Oxododecanoyl-[acyl-carrier protein] + H+ + NADPH ⇌ (R)-3-Hydroxydodecanoyl-[acyl-carrier protein] + NADP+ | cytosol | 1.1.1.100, 2.3.1.-, 2.3.1.85 | g.206562.CDS.1858 or g.206562.CDS.297 | -
3-hydroxyacyl-[acyl-carrier-protein] dehydratase (n-C12:0) | (R)-3-Hydroxydodecanoyl-[acyl-carrier protein] → H2O + trans-Dodec-2-enoyl-[acyl-carrier protein] | cytosol | 2.3.1.-, 2.3.1.85, 2.3.1.86 | g.206562.CDS.2233 or g.206562.CDS.1389 or g.206562.CDS.2233 | -
enoyl-[acyl-carrier-protein] reductase (NADH) (n-C12:0) | H+ + NADH + trans-Dodec-2-enoyl-[acyl-carrier protein] → Dodecanoyl-ACP (n-C12:0ACP) + NAD+ | cytosol | 2.3.1.- | g.206562.CDS.1233 | -

Subsystem: Fatty acid synthesis